guanine and guanosine salvage in an organism or community that the file does not name
Subsystem of AC (cumbof/muODE), a genome-scale metabolic model of an organism or community that the file does not name. It holds 13 reactions and 3 genes.

1. Adenosine:phosphate alpha-D-ribosyltransferase (rxn01138_c0), EC 2.4.2.1
   Phosphate + Adenosine <-> Ribose 1-phosphate + Adenine  (cytosol)
   Genes: CP102254_1_1743
   KEGG R01561; MetaNetX MNXR103343

2. Deoxyadenosine:orthophosphate ribosyltransferase (rxn01859_c0), EC 2.4.2.1
   Phosphate + Deoxyadenosine <-> Adenine + deoxyribose-1-phosphate  (cytosol)
   Genes: CP102254_1_1743
   KEGG R02557; MetaNetX MNXR103344

3. Deoxyguanosine:orthophosphate ribosyltransferase (rxn01446_c0), EC 2.4.2.2, 2.4.2.4
   Phosphate + Deoxyguanosine <-> Guanine + deoxyribose-1-phosphate  (cytosol)
   Genes: CP102254_1_1743 or CP102254_1_3390
   KEGG R01969; MetaNetX MNXR103346

4. GMP:diphosphate 5-phospho-alpha-D-ribosyltransferase (rxn00915_c0), EC 2.4.2.22
   PRPP + Guanine -> PPi + H+ + GMP  (cytosol)
   KEGG R01229; MetaNetX MNXR100409

5. guanosine:phosphate alpha-D-ribosyltransferase (rxn01548_c0), EC 2.4.2.1
   Phosphate + Guanosine <-> Ribose 1-phosphate + Guanine  (cytosol)
   Genes: CP102254_1_1743
   KEGG R02147; MetaNetX MNXR103345

6. inosine:phosphate alpha-D-ribosyltransferase (rxn01358_c0), EC 2.4.2.1
   Phosphate + Inosine <-> Ribose 1-phosphate + HYXN  (cytosol)
   Genes: CP102254_1_1743
   KEGG R01863; MetaNetX MNXR103347

7. Deoxyinosine:orthophosphate ribosyltransferase (rxn01985_c0), EC 2.4.2.2, 2.4.2.4
   Phosphate + Deoxyinosine <-> HYXN + deoxyribose-1-phosphate  (cytosol)
   Genes: CP102254_1_1743 or CP102254_1_3390
   KEGG R02748; MetaNetX MNXR103348

8. deoxyuridine:orthophosphate 2-deoxy-D-ribosyltransferase (rxn01799_c0), EC 2.4.2.2, 2.4.2.4
   Phosphate + Deoxyuridine <-> Uracil + deoxyribose-1-phosphate  (cytosol)
   Genes: CP102254_1_1743 or CP102254_1_3390
   KEGG R02484; MetaNetX MNXR97818

9. purine-nucleoside:phosphate ribosyltransferase (rxn01684_c0), EC 2.4.2.1
   Phosphate + Nebularine <-> Ribose 1-phosphate + Purine  (cytosol)
   Genes: CP102254_1_1743
   KEGG R08368; MetaNetX MNXR103350

10. N-Ribosylnicotinamide:orthophosphate ribosyltransferase (rxn01646_c0), EC 2.4.2.1
   Phosphate + N-Ribosylnicotinamide -> H+ + Ribose 1-phosphate + Nicotinamide  (cytosol)
   Genes: CP102254_1_1743
   KEGG R02294; MetaNetX MNXR103048

11. Nicotinate D-ribonucleoside:orthophosphate ribosyltransferase (rxn01647_c0), EC 2.4.2.1
   Phosphate + Nicotinate D-ribonucleoside -> H+ + Ribose 1-phosphate + Niacin  (cytosol)
   Genes: CP102254_1_1743
   KEGG R02295; MetaNetX MNXR102011

12. Xanthosine:orthophosphate ribosyltransferase (rxn01649_c0), EC 2.4.2.1
   Phosphate + Xanthosine -> Ribose 1-phosphate + XAN  (cytosol)
   Genes: CP102254_1_1743
   KEGG R02297; MetaNetX MNXR103349

13. XMP:pyrophosphate phosphoribosyltransferase (rxn01544_c0), EC 2.4.2.22
   PRPP + XAN -> PPi + H+ + XMP  (cytosol)
   Genes: CP102254_1_171
   KEGG R02142; MetaNetX MNXR105243